Pseudogracilibacillus_sp_MAG_01_testmultiplegenomes (TheMEMOLab/SalmonMicrobialGenomeAtlas_SMGA): Ubiquinone and other terpenoid-quinone biosynthesis
Organism: an organism or community that the file does not name
14 reactions and 10 genes.
The model file names no subsystems; reactions are grouped by the subsystem or pathway that their identifiers have in BiGG, VMH, KEGG or MetaCyc, so a group may be only a fragment of its pathway.

reaction | equation | compartment | EC | gene rule | PMID
R_rxn00527: L tyrosine 2 oxoglutarate aminotransferase | 2-Oxoglutarate + L-Tyrosine <=> L-Glutamate + 3-(4-Hydroxyphenyl)pyruvate | cytosol | 2.6.1.1, 2.6.1.5, 2.6.1.57 | Pseudogracilibacillus_sp._MAG_01__testmultiplegenomes.RAST.CDS.1331 or Pseudogracilibacillus_sp._MAG_01__testmultiplegenomes.RAST.CDS.1618 | -
R_rxn01258: chorismate hydroxymutase | Chorismate <=> Isochorismate | cytosol | 5.4.4.2, 5.4.99.6 | Pseudogracilibacillus_sp._MAG_01__testmultiplegenomes.RAST.CDS.905 | -
R_rxn11702: 2 succinyl 5 enolpyruvyl 6 hydroxy 3 cyclohexene 1 carboxylate synthase | H+ + 2-Oxoglutarate + Isochorismate => CO2 + 2s5epchc | cytosol | 2.2.1.9 | Pseudogracilibacillus_sp._MAG_01__testmultiplegenomes.RAST.CDS.906 | -
R_rxn11703: 2 succinyl 6 hydroxy 2 4 cyclohexadiene 1 carboxylate synthase | 2s5epchc => Pyruvate + 2-Succinyl-6-hydroxy-2,4-cyclohexadiene-1-carboxylate | cytosol | 4.2.99.20 | Pseudogracilibacillus_sp._MAG_01__testmultiplegenomes.RAST.CDS.907 | -
R_rxn02832: 1R 6R 6 hydroxy 2 succinylcyclohexa 2 4 diene 1 carboxylate hydrolyase 2 succinylbenzoate forming | 2-Succinyl-6-hydroxy-2,4-cyclohexadiene-1-carboxylate => H2O + O-Succinylbenzoate | cytosol | 4.2.1.113 | unknown gene | -
R_rxn02831: O Succinylbenzoate CoA ligase AMP forming | ATP + CoA + O-Succinylbenzoate => H+ + Diphosphate + AMP + O-Succinylbenzoyl-CoA | cytosol | 6.2.1.26 | Pseudogracilibacillus_sp._MAG_01__testmultiplegenomes.RAST.CDS.764 | -
R_rxn05024: 4 2 carboxyphenyl 4 oxobutanoyl CoA dehydratase cyclizing | H+ + O-Succinylbenzoyl-CoA => H2O + dhnacoa | cytosol | 4.1.3.36 | Pseudogracilibacillus_sp._MAG_01__testmultiplegenomes.RAST.CDS.908 | -
R_rxn03397 | S-Adenosyl-L-methionine + 2-Octaprenyl-6-methoxy-1,4-benzoquinone => H+ + S-Adenosyl-L-homocysteine + 2-Octaprenyl-3-methyl-6-methoxy-1,4-benzoquinone | cytosol | 2.1.1.201 | Pseudogracilibacillus_sp._MAG_01__testmultiplegenomes.RAST.CDS.397 | -
R_rxn04139: 2 Octaprenyl 3 methyl 6 methoxy 1 4 benzoquinone NADPH2 oxygen oxidoreductase | H+ + O2 + NADPH + 2-Octaprenyl-3-methyl-6-methoxy-1,4-benzoquinone => H2O + NADP+ + ocmhmxbq | cytosol | 1.14.13.- | unknown gene | -
R_rxn11946: R05614 | S-Adenosyl-L-methionine + ocmhmxbq => H+ + S-Adenosyl-L-homocysteine + Ubiquinone-8 | cytosol | 2.1.1.64 | unknown gene | -
R_rxn03893: all trans octaprenyl diphosphate 4 hydroxybenzoate 3 octaprenyltransferase | 4-Hydroxybenzoate + All-trans-Octaprenyl diphosphate => H+ + Diphosphate + 3-Octaprenyl-4-hydroxybenzoate | cytosol | 2.5.1.-, 2.5.1.39 | unknown gene | -
R_rxn03393: 3 octaprenyl 4 hydroxybenzoate carboxy lyase | H+ + 3-Octaprenyl-4-hydroxybenzoate => CO2 + 2-Octaprenylphenol | cytosol | 4.1.1.- | unknown gene | -
R_rxn03394: R04987 | H+ + O2 + NADPH + 2-Octaprenylphenol => H2O + NADP+ + 2-Octaprenyl-6-hydroxyphenol | cytosol | 1.14.13.- | Pseudogracilibacillus_sp._MAG_01__testmultiplegenomes.RAST.CDS.737 or Pseudogracilibacillus_sp._MAG_01__testmultiplegenomes.RAST.CDS.30 | -
R_rxn03395: S adenosyl L methionine 3 all trans octaprenylbenzene 1 2 diol 2 O methyltransferase | S-Adenosyl-L-methionine + 2-Octaprenyl-6-hydroxyphenol => H+ + S-Adenosyl-L-homocysteine + 2-Octaprenyl-6-methoxyphenol | cytosol | 2.1.1.222 | unknown gene | -

Genes: Pseudogracilibacillus_sp._MAG_01__testmultiplegenomes.RAST.CDS.1331, Pseudogracilibacillus_sp._MAG_01__testmultiplegenomes.RAST.CDS.1618, Pseudogracilibacillus_sp._MAG_01__testmultiplegenomes.RAST.CDS.905, Pseudogracilibacillus_sp._MAG_01__testmultiplegenomes.RAST.CDS.764, Pseudogracilibacillus_sp._MAG_01__testmultiplegenomes.RAST.CDS.737, Pseudogracilibacillus_sp._MAG_01__testmultiplegenomes.RAST.CDS.30, Pseudogracilibacillus_sp._MAG_01__testmultiplegenomes.RAST.CDS.397, Pseudogracilibacillus_sp._MAG_01__testmultiplegenomes.RAST.CDS.908, Pseudogracilibacillus_sp._MAG_01__testmultiplegenomes.RAST.CDS.906, Pseudogracilibacillus_sp._MAG_01__testmultiplegenomes.RAST.CDS.907